AGORA2 Bacillus cereus HuA2 4: Sphingolipid metabolism
Organism: Bacillus cereus HuA2 4
6 reactions and 11 genes.

- N-Acetyl-D-galactosaminyl-1,4-beta-N-acetylneuraminyl-2,3-alpha-D- galactosyl-1,4-beta-D-glucosylceramide + H2O <=> N-acetylneuraminate + GA2 in the cytosol. N-Acetyl-D-galactosaminyl-(N-acetylneuraminyl)-D-galactosyl-D-glucosylceramide Hydrolase, encoded by IG7_RS04150 or IG7_RS14035 or IG7_RS17205.
- beta-D-Galactosyl-1,4-beta-D-glucosylceramide + N-acetylneuraminate <=> alpha-N-acetylneuraminosyl-(2->3)-beta-D-galactosyl-(1->4)-beta-D-glucosylceramide(1-) + H2O in the cytosol. (N-Acetylneuraminyl)-D-galactosyl-D-glucosylceramide hydrolase, encoded by IG7_RS04150 or IG7_RS17205 or IG7_RS14035.
- beta-D-Galactosyl-1,4-beta-D-glucosylceramide + H2O <=> D-Galactose + D-glucosyl-N-acylsphingosine in the cytosol. beta-D-Galactosyl-1,4-beta-D-glucosylceramide galactohydrolase, encoded by IG7_RS01015 or IG7_RS01085.
- beta-D-Galactosyl-1,4-beta-D-glucosylceramide + H2O <=> beta D-Galactose + D-glucosyl-N-acylsphingosine in the cytosol. beta-D-Galactosyl-1,4-beta-D-glucosylceramide galactohydrolase, encoded by IG7_RS01015 or IG7_RS01085.
- H2O + sphingomyelin betaine => choline phosphate(1-) + N-acylsphingosine + H+ in the cytosol. Sphingomyelin Phosphodiesterase (EC 3.1.4.12), encoded by IG7_RS12045 or WP_002142766.1 or IG7_RS19300 or IG7_RS16815 or WP_002136510.1 or WP_050551551.1.
- N-acetylneuraminosyl-D-galactosyl-N-acetyl-D-galactosaminyl-(N-acetylneuraminosyl)-D-galactosyl-D-glucosylceramide dianion + H2O => N-acetylneuraminate + ganglioside GM1 in the cytosol. Sialidase, Cytosol (Neu2), encoded by IG7_RS04150 or IG7_RS14035 or IG7_RS17205.

Genes: IG7_RS04150, IG7_RS14035, IG7_RS17205, IG7_RS01015, IG7_RS01085, IG7_RS12045, WP_002142766.1, IG7_RS19300, IG7_RS16815, WP_002136510.1, WP_050551551.1